Biosynthesis of nucleotide sugars - Halorarum halophilum
KEGG pathway halg01250
Organism: Halorarum halophilum (Prokaryotes > Archaea > Methanobacteriota > Halorarum)
Derived from the reference map by orthology, which does not show that the pathway is active here.
Class: Pathway map

## UDP-GlcNAc biosynthesis, prokaryotes, Fru-6P => UDP-GlcNAc (module M00909, complete in this genome)
(1) D-Fructose 6-phosphate => D-Glucosamine 6-phosphate. L-Glutamine + D-Fructose 6-phosphate <=> L-Glutamate + D-Glucosamine 6-phosphate (R00768, EC 2.6.1.16). Catalysed by glutamine---fructose-6-phosphate transaminase (isomerizing): glmS (HUG10_14680), glmS (HUG10_19305), glmS (HUG10_19480).
(2) D-Glucosamine 6-phosphate => alpha-D-Glucosamine 1-phosphate. alpha-D-Glucosamine 1-phosphate <=> D-Glucosamine 6-phosphate (R02060, EC 5.4.2.10). Catalysed by phosphoglucosamine mutase: glmM (HUG10_07365), glmM (HUG10_19320), glmM (HUG10_19500).
(3) alpha-D-Glucosamine 1-phosphate => N-Acetyl-alpha-D-glucosamine 1-phosphate. Acetyl-CoA + alpha-D-Glucosamine 1-phosphate <=> CoA + N-Acetyl-alpha-D-glucosamine 1-phosphate (R05332, EC 2.3.1.157). Catalysed by UDP-N-acetylglucosamine diphosphorylase / glucose-1-phosphate thymidylyltransferase / UDP-N-acetylgalactosamine diphosphorylase / glucosamine-1-phosphate N-acetyltransferase / galactosamine-1-phosphate N-acetyltransferase: HUG10_14685, HUG10_19495, HUG10_21365.
(4) N-Acetyl-alpha-D-glucosamine 1-phosphate => UDP-N-acetyl-alpha-D-glucosamine. UTP + N-Acetyl-alpha-D-glucosamine 1-phosphate <=> Diphosphate + UDP-N-acetyl-alpha-D-glucosamine (R00416, EC 2.7.7.23). Catalysed by UDP-N-acetylglucosamine diphosphorylase / glucose-1-phosphate thymidylyltransferase / UDP-N-acetylgalactosamine diphosphorylase / glucosamine-1-phosphate N-acetyltransferase / galactosamine-1-phosphate N-acetyltransferase: HUG10_14685, HUG10_19495, HUG10_21365.

## UDP-ManNAcA biosynthesis, UDP-GlcNAc => UDP-ManNAcA (module M01014, complete in this genome)
(1) UDP-N-acetyl-alpha-D-glucosamine <=> UDP-N-acetyl-D-mannosamine (R00420, EC 5.1.3.14). Catalysed by UDP-N-acetylglucosamine 2-epimerase (non-hydrolysing): wecB (HUG10_07510), wecB (HUG10_14630).
(2) UDP-N-acetyl-D-mannosamine => UDP-N-acetyl-D-mannosaminouronate. UDP-N-acetyl-D-mannosamine + 2 NAD+ + H2O <=> UDP-N-acetyl-D-mannosaminouronate + 2 NADH + 2 H+ (R03317, EC 1.1.1.336). Catalysed by UDP-N-acetyl-D-mannosaminuronic acid dehydrogenase: HUG10_07505, HUG10_20645.

## GDP-D-Rha4N biosynthesis, Fru-6P => GDP-D-Rha4N (module M01006, partly present)
(1) D-Fructose 6-phosphate <=> D-Mannose 6-phosphate. Reaction R00772. No gene is listed for this step.
(2) D-Mannose 6-phosphate <=> D-Mannose 1-phosphate (R01818, EC 5.4.2.8). Catalysed by phosphomannomutase / phosphoglucomutase: glmM (HUG10_12635).
(3) D-Mannose 1-phosphate => GDP-mannose. GTP + D-Mannose 1-phosphate <=> Diphosphate + GDP-mannose (R00885, EC 2.7.7.13). Catalysed by mannose-1-phosphate guanylyltransferase: HUG10_13660.
(4) GDP-mannose => GDP-4-dehydro-6-deoxy-D-mannose. Reaction R00888. No gene is listed for this step.
(5) GDP-4-dehydro-6-deoxy-D-mannose => GDP-4-amino-4,6-dideoxy-alpha-D-mannose. GDP-4-amino-4,6-dideoxy-alpha-D-mannose + 2-Oxoglutarate <=> GDP-4-dehydro-6-deoxy-D-mannose + L-Glutamate (R10460, EC 2.6.1.102). Catalysed by perosamine synthetase: HUG10_18415, HUG10_19250.

## UDP-GalNAc biosynthesis, Fru-6P => UDP-GalNAc (module M01002, partly present)
(1) D-Fructose 6-phosphate => D-Glucosamine 6-phosphate. Reaction R00768 (glmS), as in step 1 of module M00909.
(2) D-Glucosamine 6-phosphate <=> D-Galactosamine 6-phosphate. Reaction R12220. No gene is listed for this step.
(3) D-Galactosamine 6-phosphate => alpha-D-Galactosamine 1-phosphate. Reaction R12221. No gene is listed for this step.
(4) alpha-D-Galactosamine 1-phosphate => N-Acetyl-alpha-D-galactosamine 1-phosphate. Acetyl-CoA + alpha-D-Galactosamine 1-phosphate <=> CoA + N-Acetyl-alpha-D-galactosamine 1-phosphate (R12242, EC 2.3.1.276). Catalysed by UDP-N-acetylglucosamine diphosphorylase / glucose-1-phosphate thymidylyltransferase / UDP-N-acetylgalactosamine diphosphorylase / glucosamine-1-phosphate N-acetyltransferase / galactosamine-1-phosphate N-acetyltransferase: HUG10_14685, HUG10_19495, HUG10_21365.
(5) N-Acetyl-alpha-D-galactosamine 1-phosphate => UDP-N-acetyl-D-galactosamine. UTP + N-Acetyl-alpha-D-galactosamine 1-phosphate <=> Diphosphate + UDP-N-acetyl-D-galactosamine (R10183, EC 2.7.7.83). Catalysed by UDP-N-acetylglucosamine diphosphorylase / glucose-1-phosphate thymidylyltransferase / UDP-N-acetylgalactosamine diphosphorylase / glucosamine-1-phosphate N-acetyltransferase / galactosamine-1-phosphate N-acetyltransferase: HUG10_14685, HUG10_19495, HUG10_21365.

## UDP-Glc biosynthesis, Glc => UDP-Glc (module M00549, partly present)
(1) alpha-D-Glucose => alpha-D-Glucose 6-phosphate. ATP + alpha-D-Glucose <=> ADP + alpha-D-Glucose 6-phosphate (R01786, EC 2.7.1.2). Catalysed by glucokinase: HUG10_16775.
(2) alpha-D-Glucose 6-phosphate => D-Glucose 1-phosphate. D-Glucose 1-phosphate <=> alpha-D-Glucose 6-phosphate (R00959, EC 5.4.2.2). Catalysed by phosphomannomutase / phosphoglucomutase: glmM.
(3) D-Glucose 1-phosphate => UDP-glucose. Reaction R00289. No gene is listed for this step.

## UDP-GalNAcA biosynthesis, UDP-GlcNAc => UDP-GalNAcA (module M01036, partly present)
(1) UDP-N-acetyl-alpha-D-glucosamine => UDP-N-acetyl-2-amino-2-deoxy-D-glucuronate. UDP-N-acetyl-alpha-D-glucosamine + 2 NAD+ + H2O <=> UDP-N-acetyl-2-amino-2-deoxy-D-glucuronate + 2 NADH + 2 H+ (R00421, EC 1.1.1.136). Catalysed by UDP-N-acetyl-D-glucosamine/UDP-N-acetyl-D-galactosamine dehydrogenase: HUG10_19270.
(2) UDP-N-acetyl-2-amino-2-deoxy-D-glucuronate <=> UDP-N-acetyl-D-galactosaminuronic acid. Reaction R08706. No gene is listed for this step.
(3) From the substrate of step 1: UDP-N-acetyl-alpha-D-glucosamine <=> UDP-N-acetyl-D-galactosamine. Reaction R00418. No gene is listed for this step.
(4) UDP-N-acetyl-D-galactosamine => UDP-N-acetyl-D-galactosaminuronic acid. UDP-N-acetyl-D-galactosamine + 2 NAD+ + H2O <=> UDP-N-acetyl-D-galactosaminuronic acid + 2 NADH + 2 H+ (R06894, EC 1.1.1.-). Catalysed by UDP-N-acetyl-D-glucosamine/UDP-N-acetyl-D-galactosamine dehydrogenase: HUG10_19270.

## Further reactions
- D-Glucose 1-phosphate => dTDP-glucose. dTTP + D-Glucose 1-phosphate <=> Diphosphate + dTDP-glucose (R02328, EC 2.7.7.24). Catalysed by glucose-1-phosphate thymidylyltransferase: HUG10_02240, HUG10_07470, HUG10_14570, HUG10_14675; UDP-N-acetylglucosamine diphosphorylase / glucose-1-phosphate thymidylyltransferase / UDP-N-acetylgalactosamine diphosphorylase / glucosamine-1-phosphate N-acetyltransferase / galactosamine-1-phosphate N-acetyltransferase: HUG10_14685, HUG10_19495, HUG10_21365.
- UDP-2,3-diacetamido-2,3-dideoxy-alpha-D-glucuronate <=> UDP-2,3-diacetamido-2,3-dideoxy-alpha-D-mannuronate (R09600, EC 5.1.3.23). Catalysed by UDP-GlcNAc3NAcA epimerase: wecB.
- UDP-glucose => UDP-glucuronate. UDP-glucose + H2O + 2 NAD+ <=> UDP-glucuronate + 2 NADH + 2 H+ (R00286, EC 1.1.1.22). Catalysed by UDPglucose 6-dehydrogenase: HUG10_07465, HUG10_14575.
- UDP-glucose <=> UDP-alpha-D-galactose (R00291, EC 5.1.3.2). Catalysed by UDP-glucose 4-epimerase: HUG10_05415, HUG10_06480, HUG10_14645, HUG10_14655, HUG10_18355, HUG10_20640.
- alpha-D-Glucose 6-phosphate <=> D-Fructose 6-phosphate (R13199, EC 5.3.1.9). Catalysed by glucose-6-phosphate isomerase: HUG10_10320.
- UDP-glucose => UDP-6-sulfoquinovose. UDP-glucose + Sulfite <=> UDP-6-sulfoquinovose + H2O (R05775, EC 3.13.1.1). Catalysed by UDP-sulfoquinovose synthase: HUG10_14640.
- D-Fructose => D-Fructose 6-phosphate. ATP + D-Fructose <=> ADP + D-Fructose 6-phosphate (R00760, EC 2.7.1.4). Catalysed by fructokinase: HUG10_08100.

## Modules complete in this genome
- UDP-GlcNAc biosynthesis, prokaryotes, Fru-6P => UDP-GlcNAc (M00909)
- UDP-ManNAcA biosynthesis, UDP-GlcNAc => UDP-ManNAcA (M01014)
